# Thiamine metabolism - Haemophilus influenzae 723
KEGG pathway hix00730
Organism: Haemophilus influenzae 723 (Prokaryotes > Bacteria > other Gammaproteobacteria > Haemophilus)
Projected from a reference pathway through KEGG orthologs, so not all of it need apply to this organism.
Class: Metabolism > Metabolism of cofactors and vitamins

## Thiamine salvage pathway, HMP/HET => TMP (module M00899, complete in this genome)
Step 1: 5-(2-Hydroxyethyl)-4-methylthiazole => 4-Methyl-5-(2-phosphooxyethyl)thiazole. ATP + 5-(2-Hydroxyethyl)-4-methylthiazole <=> ADP + 4-Methyl-5-(2-phosphooxyethyl)thiazole (R04448, EC 2.7.1.50). Catalysed by hydroxyethylthiazole kinase: thiM (NTHI723_01272).
Step 2: New starting compound: 4-Amino-5-hydroxymethyl-2-methylpyrimidine => 4-Amino-2-methyl-5-(phosphooxymethyl)pyrimidine. ATP + 4-Amino-5-hydroxymethyl-2-methylpyrimidine <=> ADP + 4-Amino-2-methyl-5-(phosphooxymethyl)pyrimidine (R03471, EC 2.7.1.49). Catalysed by hydroxymethylpyrimidine/phosphomethylpyrimidine kinase: thiD (NTHI723_01271).
Step 3: 4-Amino-2-methyl-5-(phosphooxymethyl)pyrimidine => 4-Amino-5-hydroxymethyl-2-methylpyrimidine diphosphate. ATP + 4-Amino-2-methyl-5-(phosphooxymethyl)pyrimidine <=> ADP + 4-Amino-5-hydroxymethyl-2-methylpyrimidine diphosphate (R04509, EC 2.7.4.7). Catalysed by hydroxymethylpyrimidine/phosphomethylpyrimidine kinase: thiD.
Step 4: 4-Amino-5-hydroxymethyl-2-methylpyrimidine diphosphate + 4-Methyl-5-(2-phosphooxyethyl)thiazole => Thiamin monophosphate. 4-Amino-5-hydroxymethyl-2-methylpyrimidine diphosphate + 4-Methyl-5-(2-phosphooxyethyl)thiazole <=> Diphosphate + Thiamin monophosphate (R03223, EC 2.5.1.3). Catalysed by thiamine-phosphate pyrophosphorylase: thiE (NTHI723_01270).

## Thiamine biosynthesis, archaea, AIR (+ NAD+) => TMP/TPP (module M00896, partly present)
Step 1: Glycine + NAD+ => ADP-5-ethyl-4-methylthiazole-2-carboxylate. Reaction R12026. No gene is listed for this step.
Step 2: ADP-5-ethyl-4-methylthiazole-2-carboxylate => 2-(2-Carboxy-4-methylthiazol-5-yl)ethyl phosphate. Reaction R10711. No gene is listed for this step.
Step 3: New starting compound: Aminoimidazole ribotide => 4-Amino-2-methyl-5-(phosphooxymethyl)pyrimidine. Reaction R03472. No gene is listed for this step.
Step 4: 4-Amino-2-methyl-5-(phosphooxymethyl)pyrimidine => 4-Amino-5-hydroxymethyl-2-methylpyrimidine diphosphate. Reaction R04509 (thiD), as in step 3 of module M00899.
Step 5: 4-Amino-5-hydroxymethyl-2-methylpyrimidine diphosphate + 2-(2-Carboxy-4-methylthiazol-5-yl)ethyl phosphate => Thiamin monophosphate. 4-Amino-5-hydroxymethyl-2-methylpyrimidine diphosphate + 2-(2-Carboxy-4-methylthiazol-5-yl)ethyl phosphate <=> Thiamin monophosphate + Diphosphate + CO2 (R10712, EC 2.5.1.3). Catalysed by thiamine-phosphate pyrophosphorylase: thiE.
Step 6: Thiamin monophosphate => Thiamin diphosphate. ATP + Thiamin monophosphate <=> ADP + Thiamin diphosphate (R00617, EC 2.7.4.16). Catalysed by thiamine-monophosphate kinase: thiL (NTHI723_00056).

## Further reactions
  Adenylyl-[sulfur-carrier protein] => Thiocarboxy-[sulfur-carrier protein]. [Enzyme]-S-sulfanylcysteine + Adenylyl-[sulfur-carrier protein] + Reduced acceptor <=> AMP + Thiocarboxy-[sulfur-carrier protein] + [Enzyme]-cysteine + Acceptor (R07461, EC 2.8.1.4). Catalysed by tRNA uracil 4-sulfurtransferase: thiI (NTHI723_00120).
  Thiamin monophosphate => Thiamine. Thiamin monophosphate + H2O <=> Thiamine + Orthophosphate (R02135, EC 3.1.3.100). Catalysed by ribosome biogenesis GTPase / thiamine phosphate phosphatase: rsgA (NTHI723_01751).
  Thiamin diphosphate => Thiamin monophosphate. Thiamin diphosphate + H2O <=> Thiamin monophosphate + Orthophosphate (R00615, EC 3.6.1.-). Catalysed by ribosome biogenesis GTPase / thiamine phosphate phosphatase: rsgA.
  Thiamin diphosphate => Thiamin triphosphate. Thiamin diphosphate + ADP <=> Thiamin triphosphate + AMP (R11319, EC 2.7.4.3). Catalysed by adenylate kinase: adk (NTHI723_01337).
  Thiamine => 4-Amino-5-hydroxymethyl-2-methylpyrimidine + 5-(2-Hydroxyethyl)-4-methylthiazole. Thiamine + H2O <=> 4-Amino-5-hydroxymethyl-2-methylpyrimidine + 5-(2-Hydroxyethyl)-4-methylthiazole + H+ (R02133, EC 3.5.99.2). Catalysed by thiaminase (transcriptional activator TenA): tenA (NTHI723_01330).
  4-Amino-5-aminomethyl-2-methylpyrimidine => 4-Amino-5-hydroxymethyl-2-methylpyrimidine. 4-Amino-5-aminomethyl-2-methylpyrimidine + H2O <=> 4-Amino-5-hydroxymethyl-2-methylpyrimidine + Ammonia (R09993, EC 3.5.99.2). Catalysed by thiaminase (transcriptional activator TenA): tenA.
  D-Glyceraldehyde 3-phosphate + Pyruvate => 1-Deoxy-D-xylulose 5-phosphate. Pyruvate + D-Glyceraldehyde 3-phosphate <=> 1-Deoxy-D-xylulose 5-phosphate + CO2 (R05636, EC 2.2.1.7). Catalysed by 1-deoxy-D-xylulose-5-phosphate synthase: dxs (NTHI723_00117).
  [Enzyme]-cysteine + L-Cysteine => [Enzyme]-S-sulfanylcysteine. [Enzyme]-cysteine + L-Cysteine <=> [Enzyme]-S-sulfanylcysteine + L-Alanine (R07460, EC 2.8.1.7). Catalysed by cysteine desulfurase: iscS (NTHI723_01311).

## Modules complete in this genome
  Thiamine salvage pathway, HMP/HET => TMP (M00899)
